One subsystem of AGORA2 Bacillus cereus Rock3 42, a genome-scale metabolic model of Bacillus cereus Rock3 42, version 2.01: 25 reactions and 30 genes.

- Acetyl-CoA + Butanoyl-CoA ⇌ 3-Oxohexanoyl-CoA + Coenzyme A in the cytosol. acetyl-CoA C-acyltransferase (butanoyl-CoA) (r) (EC 2.3.1.16), encoded by BCERE0021_RS26125 or (BCERE0021_RS19365 or BCERE0021_RS17055 or BCERE0021_RS24255) or (WP_001206335.1 or BCERE0021_RS24255 or BCERE0021_RS19365 or BCERE0021_RS17055 or WP_000047989.1 or WP_001077983.1 or WP_000552083.1).
- Acetyl-CoA + Hexanoyl-CoA (n-C6:0CoA) ⇌ 3-Oxooctanoyl-CoA + Coenzyme A in the cytosol. acetyl-CoA C-acyltransferase (hexanoyl-CoA) (r) (EC 2.3.1.16), encoded by BCERE0021_RS26125 or (BCERE0021_RS17055 or BCERE0021_RS19365 or BCERE0021_RS24255).
- Acetyl-CoA + Octanoyl-CoA (n-C8:0CoA) ⇌ 3-Oxodecanoyl-CoA + Coenzyme A in the cytosol. acetyl-CoA C-acyltransferase (octanoyl-CoA) (r) (EC 2.3.1.16), encoded by BCERE0021_RS26125 or (BCERE0021_RS19365 or BCERE0021_RS17055 or BCERE0021_RS24255).
- Acetyl-CoA + Decanoyl-CoA (n-C10:0CoA) ⇌ 3-Oxododecanoyl-CoA + Coenzyme A in the cytosol. acetyl-CoA C-acyltransferase (decanoyl-CoA) (r) (EC 2.3.1.16), encoded by BCERE0021_RS26125 or (BCERE0021_RS24255 or BCERE0021_RS19365 or BCERE0021_RS17055).
- Acetyl-CoA + Dodecanoyl-CoA (n-C12:0CoA) ⇌ 3-Oxotetradecanoyl-CoA + Coenzyme A in the cytosol. acetyl-CoA C-acyltransferase (dodecanoyl-CoA) (r) (EC 2.3.1.16), encoded by BCERE0021_RS26125 or (BCERE0021_RS17055 or BCERE0021_RS19365 or BCERE0021_RS24255).
- Acetyl-CoA + Tetradecanoyl-CoA (n-C14:0CoA) ⇌ 3-oxopalmitoyl-CoA(4-) + Coenzyme A in the cytosol. acetyl-CoA C-acyltransferase (tetradecanoyl-CoA) (r) (EC 2.3.1.16), encoded by BCERE0021_RS26125 or (BCERE0021_RS24255 or BCERE0021_RS19365 or BCERE0021_RS17055).
- Water + O-Acylcarnitine ⇌ R total + L-Carnitine + proton in the cytosol. O-Acylcarnitine acylhydrolase, encoded by BCERE0021_RS15845.
- Acetyl-CoA + ATP + Bicarbonate → ADP + proton + Malonyl-CoA + hydrogenphosphate in the cytosol. Acetyl Coenzyme A Carboxylase (EC 6.4.1.2), encoded by WP_000486740.1 or (BCERE0021_RS02615 or BCERE0021_RS02180).
- acyl carrier protein + Malonyl-CoA ⇌ Coenzyme A + Malonyl-[acyl-carrier protein] in the cytosol. Malonyl Coenzyme A-Acp Transacylase (EC 2.3.1.85), encoded by WP_000516955.1 or BCERE0021_RS06000 or WP_000761381.1 or BCERE0021_RS18465.
- acyl carrier protein + Acetyl-CoA ⇌ Acetyl-ACP + Coenzyme A in the cytosol. Acetyl Coenzyme A Acp Transacylase (EC 2.3.1.38), encoded by (BCERE0021_RS04770 or BCERE0021_RS05390) and (BCERE0021_RS05395 or BCERE0021_RS09145).
- Water + Palmitoyl-CoA (n-C16:0CoA) → Coenzyme A + proton + Hexadecanoate (n-C16:0) in the cytosol. fatty-acid-CoA thioesterase (hexadecanoate) (EC 3.1.2.2, 3.1.2.22), encoded by WP_000495810.1.
- Water + Stearoyl-CoA (n-C18:0CoA) → Coenzyme A + proton + octadecanoate (n-C18:0) in the cytosol. fatty-acid-CoA thioesterase (octadecanoate) (EC 3.1.2.2), encoded by WP_000495810.1.
- Water + Octadecenoyl-CoA (n-C18:1CoA) → Coenzyme A + proton + octadecenoate (n-C18:1) in the cytosol. fatty-acid-CoA thioesterase (octadecenoate), encoded by WP_000495810.1.
- (S)-3-Hydroxyacyl-CoA + Nicotinamide adenine dinucleotide ⇌ 3-Oxoacyl-CoA + proton + Nicotinamide adenine dinucleotide - reduced in the cytosol. (3S)-3-Hydroxyacyl-CoA:NAD+ oxidoreductase, encoded by WP_000486380.1 or BCERE0021_RS24250.
- Nicotinamide adenine dinucleotide phosphate + (R)-3-Hydroxyacyl-CoA ⇌ 3-Oxoacyl-CoA + proton + Nicotinamide adenine dinucleotide phosphate - reduced in the cytosol. (3R)-3-Hydroxyacyl-CoA:NADP+ oxidoreductase, encoded by BCERE0021_RS06330 or WP_000250412.1.
- 3-Hydroxybutanoyl-CoA + Nicotinamide adenine dinucleotide phosphate ⇌ Acetoacetyl-CoA + 2 proton + Nicotinamide adenine dinucleotide phosphate - reduced in the cytosol. (S)-3-Hydroxybutanoyl-CoA:NADP+ oxidoreductase, encoded by BCERE0021_RS26130 or WP_000538849.1.
- Water + alpha-Linolenoyl-CoA → Coenzyme A + proton + alpha-linolenate in the cytosol. Palmitoyl Coenzyme A Hydrolase (EC 3.1.2.2), encoded by WP_000495810.1.
- Water + timnodonyl coenzyme A → Coenzyme A + proton + timnodonic acid C20:5, n-3 in the cytosol. Palmitoyl Coenzyme A Hydrolase (EC 3.1.2.2), encoded by WP_000495810.1.
- cervonyl coenzyme A + Water → Coenzyme A + cervonic acid, C22:6 n-3 + proton in the cytosol. Palmitoyl Coenzyme A Hydrolase (EC 3.1.2.2), encoded by WP_000495810.1.
- Water + linoleic coenzyme A → Coenzyme A + proton + linoleate in the cytosol. Palmitoyl Coenzyme A Hydrolase (EC 3.1.2.2), encoded by WP_000495810.1.
- Water + gamma-linolenoyl-CoA(4-) → Coenzyme A + proton + gamma-linolenate in the cytosol. Palmitoyl Coenzyme A Hydrolase (EC 3.1.2.2), encoded by WP_000495810.1.
- dihomo-gamma-linolenyl coenzyme A + Water → Coenzyme A + dihomo-gamma-linolenic acid (n-6) + proton in the cytosol. Palmitoyl Coenzyme A Hydrolase (EC 3.1.2.2), encoded by WP_000495810.1.
- arachidonoyl-CoA(4-) + Water → arachidonate + Coenzyme A + proton in the cytosol. Palmitoyl Coenzyme A Hydrolase (EC 3.1.2.2), encoded by WP_000495810.1.
- (9Z,11E,14Z)-(13S)-13-Hydroperoxyoctadeca-9,11,14-trienoic acid ⇌ (9Z,15Z)-(13S)-12,13-Epoxyoctadeca-9,11,15-trienoic acid + Water in the cytosol. (9Z,11E,15Z)-(13S)-hydroperoxyoctadeca-9,11,15-trienoate 12,13-hydro-lyase [(9Z,15Z)-(13S)-12,13-epoxyoctadeca-9,11,15-trienoate... <Preview truncated at 128 characters>, encoded by WP_000979543.1.
- O2 + Palmitoyl-CoA (n-C16:0CoA) + All-trans-Retinol → Retinyl Palmitate + Coenzyme A + Water in the cytosol. Palmitoyl-CoA:retinol O-acyltransferase, encoded by WP_000067215.1 or BCERE0021_RS26345.

Genes: BCERE0021_RS26125, BCERE0021_RS19365, BCERE0021_RS17055, BCERE0021_RS24255, WP_001206335.1, WP_000047989.1, WP_001077983.1, WP_000552083.1, BCERE0021_RS15845, WP_000486740.1, BCERE0021_RS02615, BCERE0021_RS02180, BCERE0021_RS04770, BCERE0021_RS05390, BCERE0021_RS05395, BCERE0021_RS09145, WP_000495810.1, WP_000486380.1, BCERE0021_RS24250, BCERE0021_RS06330, WP_000250412.1, BCERE0021_RS26130, WP_000538849.1, WP_000979543.1, WP_000516955.1, BCERE0021_RS06000, WP_000761381.1, BCERE0021_RS18465, WP_000067215.1, BCERE0021_RS26345

Subsystem: Fatty acid oxidation